Reactions with no subsystem in an organism or community that the file does not name (part 63 of 119)
Subsystem of pcSecKmarx_NG (edkerk/pcSecYeastSpecies), a genome-scale metabolic model of an organism or community that the file does not name. It holds 17609 reactions and 738 genes.

12240. r_1566_5_rvs_complex_formation
   KLMA 80367 folding → r 1566 5 rvs complex  (cytoplasm)

12241. r_1566_6_fwd_complex_formation
   KLMA 50592 folding → r 1566 6 fwd complex  (cytoplasm)

12242. r_1566_6_rvs_complex_formation
   KLMA 50592 folding → r 1566 6 rvs complex  (cytoplasm)

12243. r_1570_3_fwd_complex_formation
   KLMA 20459 folding → r 1570 3 fwd complex  (cytoplasm)

12244. r_1570_3_rvs_complex_formation
   KLMA 20459 folding → r 1570 3 rvs complex  (cytoplasm)

12245. r_1570_4_fwd_complex_formation
   KLMA 80367 folding → r 1570 4 fwd complex  (cytoplasm)

12246. r_1570_4_rvs_complex_formation
   KLMA 80367 folding → r 1570 4 rvs complex  (cytoplasm)

12247. r_1570_5_fwd_complex_formation
   KLMA 50592 folding → r 1570 5 fwd complex  (cytoplasm)

12248. r_1570_5_rvs_complex_formation
   KLMA 50592 folding → r 1570 5 rvs complex  (cytoplasm)

12249. r_1571_3_fwd_complex_formation
   KLMA 20459 folding → r 1571 3 fwd complex  (cytoplasm)

12250. r_1571_3_rvs_complex_formation
   KLMA 20459 folding → r 1571 3 rvs complex  (cytoplasm)

12251. r_1571_4_fwd_complex_formation
   KLMA 80367 folding → r 1571 4 fwd complex  (cytoplasm)

12252. r_1571_4_rvs_complex_formation
   KLMA 80367 folding → r 1571 4 rvs complex  (cytoplasm)

12253. r_1571_5_fwd_complex_formation
   KLMA 50592 folding → r 1571 5 fwd complex  (cytoplasm)

12254. r_1571_5_rvs_complex_formation
   KLMA 50592 folding → r 1571 5 rvs complex  (cytoplasm)

12255. r_1573_2_fwd_complex_formation
   KLMA 20459 folding → r 1573 2 fwd complex  (cytoplasm)

12256. r_1573_2_rvs_complex_formation
   KLMA 20459 folding → r 1573 2 rvs complex  (cytoplasm)

12257. r_1573_3_fwd_complex_formation
   KLMA 80367 folding → r 1573 3 fwd complex  (cytoplasm)

12258. r_1573_3_rvs_complex_formation
   KLMA 80367 folding → r 1573 3 rvs complex  (cytoplasm)

12259. r_1573_4_fwd_complex_formation
   KLMA 50592 folding → r 1573 4 fwd complex  (cytoplasm)

12260. r_1573_4_rvs_complex_formation
   KLMA 50592 folding → r 1573 4 rvs complex  (cytoplasm)

12261. r_1580_3_fwd_complex_formation
   KLMA 20459 folding → r 1580 3 fwd complex  (cytoplasm)

12262. r_1580_3_rvs_complex_formation
   KLMA 20459 folding → r 1580 3 rvs complex  (cytoplasm)

12263. r_1580_4_fwd_complex_formation
   KLMA 80367 folding → r 1580 4 fwd complex  (cytoplasm)

12264. r_1580_4_rvs_complex_formation
   KLMA 80367 folding → r 1580 4 rvs complex  (cytoplasm)

12265. r_1580_5_fwd_complex_formation
   KLMA 50592 folding → r 1580 5 fwd complex  (cytoplasm)

12266. r_1580_5_rvs_complex_formation
   KLMA 50592 folding → r 1580 5 rvs complex  (cytoplasm)

12267. r_1608_5_fwd_complex_formation
   KLMA 20459 folding → r 1608 5 fwd complex  (cytoplasm)

12268. r_1608_5_rvs_complex_formation
   KLMA 20459 folding → r 1608 5 rvs complex  (cytoplasm)

12269. r_1608_6_fwd_complex_formation
   KLMA 80367 folding → r 1608 6 fwd complex  (cytoplasm)

12270. r_1608_6_rvs_complex_formation
   KLMA 80367 folding → r 1608 6 rvs complex  (cytoplasm)

12271. r_1608_7_fwd_complex_formation
   KLMA 50592 folding → r 1608 7 fwd complex  (cytoplasm)

12272. r_1608_7_rvs_complex_formation
   KLMA 50592 folding → r 1608 7 rvs complex  (cytoplasm)

12273. r_1610_3_fwd_complex_formation
   KLMA 20459 folding → r 1610 3 fwd complex  (cytoplasm)

12274. r_1610_3_rvs_complex_formation
   KLMA 20459 folding → r 1610 3 rvs complex  (cytoplasm)

12275. r_1610_4_fwd_complex_formation
   KLMA 80367 folding → r 1610 4 fwd complex  (cytoplasm)

12276. r_1610_4_rvs_complex_formation
   KLMA 80367 folding → r 1610 4 rvs complex  (cytoplasm)

12277. r_1610_5_fwd_complex_formation
   KLMA 50592 folding → r 1610 5 fwd complex  (cytoplasm)

12278. r_1610_5_rvs_complex_formation
   KLMA 50592 folding → r 1610 5 rvs complex  (cytoplasm)

12279. r_1624_2_fwd_complex_formation
   KLMA 20459 folding → r 1624 2 fwd complex  (cytoplasm)

12280. r_1624_2_rvs_complex_formation
   KLMA 20459 folding → r 1624 2 rvs complex  (cytoplasm)

12281. r_1624_3_fwd_complex_formation
   KLMA 80367 folding → r 1624 3 fwd complex  (cytoplasm)

12282. r_1624_3_rvs_complex_formation
   KLMA 80367 folding → r 1624 3 rvs complex  (cytoplasm)

12283. r_1624_4_fwd_complex_formation
   KLMA 50592 folding → r 1624 4 fwd complex  (cytoplasm)

12284. r_1624_4_rvs_complex_formation
   KLMA 50592 folding → r 1624 4 rvs complex  (cytoplasm)

12285. r_1631_10_fwd_complex_formation
   KLMA 50592 folding → r 1631 10 fwd complex  (cytoplasm)

12286. r_1631_10_rvs_complex_formation
   KLMA 50592 folding → r 1631 10 rvs complex  (cytoplasm)

12287. r_1631_8_fwd_complex_formation
   KLMA 20459 folding → r 1631 8 fwd complex  (cytoplasm)

12288. r_1631_8_rvs_complex_formation
   KLMA 20459 folding → r 1631 8 rvs complex  (cytoplasm)

12289. r_1631_9_fwd_complex_formation
   KLMA 80367 folding → r 1631 9 fwd complex  (cytoplasm)

12290. r_1631_9_rvs_complex_formation
   KLMA 80367 folding → r 1631 9 rvs complex  (cytoplasm)

12291. r_1639_3_fwd_complex_formation
   KLMA 20459 folding → r 1639 3 fwd complex  (cytoplasm)

12292. r_1639_3_rvs_complex_formation
   KLMA 20459 folding → r 1639 3 rvs complex  (cytoplasm)

12293. r_1639_4_fwd_complex_formation
   KLMA 80367 folding → r 1639 4 fwd complex  (cytoplasm)

12294. r_1639_4_rvs_complex_formation
   KLMA 80367 folding → r 1639 4 rvs complex  (cytoplasm)

12295. r_1639_5_fwd_complex_formation
   KLMA 50592 folding → r 1639 5 fwd complex  (cytoplasm)

12296. r_1639_5_rvs_complex_formation
   KLMA 50592 folding → r 1639 5 rvs complex  (cytoplasm)

12297. r_1646_3_fwd_complex_formation
   KLMA 20459 folding → r 1646 3 fwd complex  (cytoplasm)

12298. r_1646_3_rvs_complex_formation
   KLMA 20459 folding → r 1646 3 rvs complex  (cytoplasm)

12299. r_1646_4_fwd_complex_formation
   KLMA 80367 folding → r 1646 4 fwd complex  (cytoplasm)

12300. r_1646_4_rvs_complex_formation
   KLMA 80367 folding → r 1646 4 rvs complex  (cytoplasm)

12301. r_1646_5_fwd_complex_formation
   KLMA 50592 folding → r 1646 5 fwd complex  (cytoplasm)

12302. r_1646_5_rvs_complex_formation
   KLMA 50592 folding → r 1646 5 rvs complex  (cytoplasm)

12303. r_1653_3_fwd_complex_formation
   KLMA 20459 folding → r 1653 3 fwd complex  (cytoplasm)

12304. r_1653_3_rvs_complex_formation
   KLMA 20459 folding → r 1653 3 rvs complex  (cytoplasm)

12305. r_1653_4_fwd_complex_formation
   KLMA 80367 folding → r 1653 4 fwd complex  (cytoplasm)

12306. r_1653_4_rvs_complex_formation
   KLMA 80367 folding → r 1653 4 rvs complex  (cytoplasm)

12307. r_1653_5_fwd_complex_formation
   KLMA 50592 folding → r 1653 5 fwd complex  (cytoplasm)

12308. r_1653_5_rvs_complex_formation
   KLMA 50592 folding → r 1653 5 rvs complex  (cytoplasm)

12309. r_1668_4_fwd_complex_formation
   KLMA 20459 folding → r 1668 4 fwd complex  (cytoplasm)

12310. r_1668_4_rvs_complex_formation
   KLMA 20459 folding → r 1668 4 rvs complex  (cytoplasm)

12311. r_1668_5_fwd_complex_formation
   KLMA 80367 folding → r 1668 5 fwd complex  (cytoplasm)

12312. r_1668_5_rvs_complex_formation
   KLMA 80367 folding → r 1668 5 rvs complex  (cytoplasm)

12313. r_1668_6_fwd_complex_formation
   KLMA 50592 folding → r 1668 6 fwd complex  (cytoplasm)

12314. r_1668_6_rvs_complex_formation
   KLMA 50592 folding → r 1668 6 rvs complex  (cytoplasm)

12315. r_1673_2_fwd_complex_formation
   KLMA 20459 folding → r 1673 2 fwd complex  (cytoplasm)

12316. r_1673_2_rvs_complex_formation
   KLMA 20459 folding → r 1673 2 rvs complex  (cytoplasm)

12317. r_1673_3_fwd_complex_formation
   KLMA 80367 folding → r 1673 3 fwd complex  (cytoplasm)

12318. r_1673_3_rvs_complex_formation
   KLMA 80367 folding → r 1673 3 rvs complex  (cytoplasm)

12319. r_1673_4_fwd_complex_formation
   KLMA 50592 folding → r 1673 4 fwd complex  (cytoplasm)

12320. r_1673_4_rvs_complex_formation
   KLMA 50592 folding → r 1673 4 rvs complex  (cytoplasm)

12321. r_1678_3_fwd_complex_formation
   KLMA 20459 folding → r 1678 3 fwd complex  (cytoplasm)

12322. r_1678_3_rvs_complex_formation
   KLMA 20459 folding → r 1678 3 rvs complex  (cytoplasm)

12323. r_1678_4_fwd_complex_formation
   KLMA 80367 folding → r 1678 4 fwd complex  (cytoplasm)

12324. r_1678_4_rvs_complex_formation
   KLMA 80367 folding → r 1678 4 rvs complex  (cytoplasm)

12325. r_1678_5_fwd_complex_formation
   KLMA 50592 folding → r 1678 5 fwd complex  (cytoplasm)

12326. r_1678_5_rvs_complex_formation
   KLMA 50592 folding → r 1678 5 rvs complex  (cytoplasm)

12327. r_1687_3_fwd_complex_formation
   KLMA 20459 folding → r 1687 3 fwd complex  (cytoplasm)

12328. r_1687_3_rvs_complex_formation
   KLMA 20459 folding → r 1687 3 rvs complex  (cytoplasm)

12329. r_1687_4_fwd_complex_formation
   KLMA 80367 folding → r 1687 4 fwd complex  (cytoplasm)

12330. r_1687_4_rvs_complex_formation
   KLMA 80367 folding → r 1687 4 rvs complex  (cytoplasm)

12331. r_1687_5_fwd_complex_formation
   KLMA 50592 folding → r 1687 5 fwd complex  (cytoplasm)

12332. r_1687_5_rvs_complex_formation
   KLMA 50592 folding → r 1687 5 rvs complex  (cytoplasm)

12333. r_1695_2_fwd_complex_formation
   KLMA 20459 folding → r 1695 2 fwd complex  (cytoplasm)

12334. r_1695_2_rvs_complex_formation
   KLMA 20459 folding → r 1695 2 rvs complex  (cytoplasm)

12335. r_1695_3_fwd_complex_formation
   KLMA 80367 folding → r 1695 3 fwd complex  (cytoplasm)

12336. r_1695_3_rvs_complex_formation
   KLMA 80367 folding → r 1695 3 rvs complex  (cytoplasm)

12337. r_1695_4_fwd_complex_formation
   KLMA 50592 folding → r 1695 4 fwd complex  (cytoplasm)

12338. r_1695_4_rvs_complex_formation
   KLMA 50592 folding → r 1695 4 rvs complex  (cytoplasm)

12339. r_1700_4_fwd_complex_formation
   KLMA 20459 folding → r 1700 4 fwd complex  (cytoplasm)

12340. r_1700_4_rvs_complex_formation
   KLMA 20459 folding → r 1700 4 rvs complex  (cytoplasm)

12341. r_1700_5_fwd_complex_formation
   KLMA 80367 folding → r 1700 5 fwd complex  (cytoplasm)

12342. r_1700_5_rvs_complex_formation
   KLMA 80367 folding → r 1700 5 rvs complex  (cytoplasm)

12343. r_1700_6_fwd_complex_formation
   KLMA 50592 folding → r 1700 6 fwd complex  (cytoplasm)

12344. r_1700_6_rvs_complex_formation
   KLMA 50592 folding → r 1700 6 rvs complex  (cytoplasm)

12345. r_1702_3_fwd_complex_formation
   KLMA 20459 folding → r 1702 3 fwd complex  (cytoplasm)

12346. r_1702_3_rvs_complex_formation
   KLMA 20459 folding → r 1702 3 rvs complex  (cytoplasm)

12347. r_1702_4_fwd_complex_formation
   KLMA 80367 folding → r 1702 4 fwd complex  (cytoplasm)

12348. r_1702_4_rvs_complex_formation
   KLMA 80367 folding → r 1702 4 rvs complex  (cytoplasm)

12349. r_1702_5_fwd_complex_formation
   KLMA 50592 folding → r 1702 5 fwd complex  (cytoplasm)

12350. r_1702_5_rvs_complex_formation
   KLMA 50592 folding → r 1702 5 rvs complex  (cytoplasm)

12351. r_1706_2_fwd_complex_formation
   KLMA 20459 folding → r 1706 2 fwd complex  (cytoplasm)

12352. r_1706_2_rvs_complex_formation
   KLMA 20459 folding → r 1706 2 rvs complex  (cytoplasm)

12353. r_1706_3_fwd_complex_formation
   KLMA 80367 folding → r 1706 3 fwd complex  (cytoplasm)

12354. r_1706_3_rvs_complex_formation
   KLMA 80367 folding → r 1706 3 rvs complex  (cytoplasm)

12355. r_1706_4_fwd_complex_formation
   KLMA 50592 folding → r 1706 4 fwd complex  (cytoplasm)

12356. r_1706_4_rvs_complex_formation
   KLMA 50592 folding → r 1706 4 rvs complex  (cytoplasm)

12357. r_1708_5_fwd_complex_formation
   KLMA 20459 folding → r 1708 5 fwd complex  (cytoplasm)

12358. r_1708_5_rvs_complex_formation
   KLMA 20459 folding → r 1708 5 rvs complex  (cytoplasm)

12359. r_1708_6_fwd_complex_formation
   KLMA 80367 folding → r 1708 6 fwd complex  (cytoplasm)

12360. r_1708_6_rvs_complex_formation
   KLMA 80367 folding → r 1708 6 rvs complex  (cytoplasm)

12361. r_1708_7_fwd_complex_formation
   KLMA 50592 folding → r 1708 7 fwd complex  (cytoplasm)

12362. r_1708_7_rvs_complex_formation
   KLMA 50592 folding → r 1708 7 rvs complex  (cytoplasm)

12363. r_1719_3_fwd_complex_formation
   KLMA 20459 folding → r 1719 3 fwd complex  (cytoplasm)

12364. r_1719_3_rvs_complex_formation
   KLMA 20459 folding → r 1719 3 rvs complex  (cytoplasm)

12365. r_1719_4_fwd_complex_formation
   KLMA 80367 folding → r 1719 4 fwd complex  (cytoplasm)

12366. r_1719_4_rvs_complex_formation
   KLMA 80367 folding → r 1719 4 rvs complex  (cytoplasm)

12367. r_1719_5_fwd_complex_formation
   KLMA 50592 folding → r 1719 5 fwd complex  (cytoplasm)

12368. r_1719_5_rvs_complex_formation
   KLMA 50592 folding → r 1719 5 rvs complex  (cytoplasm)

12369. KLMA_10458 folding into c (KLMA_10458_folding_c)
   KLMA 10458 peptide → KLMA 10458 folding  (cytoplasm)

12370. KLMA_10458 Misfolding (KLMA_10458_misfold_c)
   KLMA 10458 folding → KLMA 10458 misfolding  (cytoplasm)

12371. KLMA_10458 Misfolding (KLMA_10458_degradation_misfolding_c)
   KLMA 10458 misfolding → KLMA 10458 subunit  (cytoplasm)

12372. r_KLMA_10458_subunit_degradation
   523 ATP + 523 H2O + KLMA 10458 subunit → 523 H+ + 523 ADP + 523 phosphate + 33 L-glycine + 17 L-serine + 35 L-glutamate + 12 L-glutamine + 20 L-aspartate + 30 L-alanine + 23 L-asparagine + 21 L-arginine + 21 L-threonine + 8 L-tryptophan + 7 L-methionine + 27 L-leucine + 22 L-valine + 25 L-isoleucine + 33 L-lysine + 24 L-proline + 4 L-histidine + 17 L-phenylalanine + 25 L-tyrosine  (cytoplasm)

12373. KLMA_10462 folding into c (KLMA_10462_folding_c)
   KLMA 10462 peptide → KLMA 10462 folding  (cytoplasm)

12374. KLMA_10462 Misfolding (KLMA_10462_misfold_c)
   KLMA 10462 folding → KLMA 10462 misfolding  (cytoplasm)

12375. KLMA_10462 Misfolding (KLMA_10462_degradation_misfolding_c)
   KLMA 10462 misfolding → KLMA 10462 subunit  (cytoplasm)

12376. r_KLMA_10462_subunit_degradation
   568 ATP + 568 H2O + KLMA 10462 subunit → 568 H+ + 568 ADP + 568 phosphate + 36 L-glycine + 32 L-serine + 29 L-glutamate + 11 L-glutamine + 26 L-aspartate + 55 L-alanine + 22 L-asparagine + 12 L-arginine + 19 L-threonine + L-cysteine + 5 L-tryptophan + 8 L-methionine + 45 L-leucine + 32 L-valine + 22 L-isoleucine + 36 L-lysine + 15 L-proline + 8 L-histidine + 13 L-phenylalanine + 11 L-tyrosine  (cytoplasm)

12377. KLMA_10464 folding into c (KLMA_10464_folding_c)
   KLMA 10464 peptide → KLMA 10464 folding  (cytoplasm)

12378. KLMA_10464 Misfolding (KLMA_10464_misfold_c)
   KLMA 10464 folding → KLMA 10464 misfolding  (cytoplasm)

12379. KLMA_10464 Misfolding (KLMA_10464_degradation_misfolding_c)
   KLMA 10464 misfolding → KLMA 10464 subunit  (cytoplasm)

12380. r_KLMA_10464_subunit_degradation
   551 ATP + 551 H2O + KLMA 10464 subunit → 551 H+ + 551 ADP + 551 phosphate + 28 L-glycine + 26 L-serine + 24 L-glutamate + 25 L-glutamine + 24 L-aspartate + 33 L-alanine + 20 L-asparagine + 18 L-arginine + 24 L-threonine + 4 L-cysteine + 10 L-tryptophan + 4 L-methionine + 34 L-leucine + 36 L-valine + 24 L-isoleucine + 20 L-lysine + 25 L-proline + 10 L-histidine + 16 L-phenylalanine + 20 L-tyrosine  (cytoplasm)

12381. KLMA_10468 folding into c (KLMA_10468_folding_c)
   KLMA 10468 peptide → KLMA 10468 folding  (cytoplasm)

12382. KLMA_10468 Misfolding (KLMA_10468_misfold_c)
   KLMA 10468 folding → KLMA 10468 misfolding  (cytoplasm)

12383. KLMA_10468 Misfolding (KLMA_10468_degradation_misfolding_c)
   KLMA 10468 misfolding → KLMA 10468 subunit  (cytoplasm)

12384. r_KLMA_10468_subunit_degradation
   639 ATP + 639 H2O + KLMA 10468 subunit → 639 H+ + 639 ADP + 639 phosphate + 53 L-glycine + 27 L-serine + 29 L-glutamate + 15 L-glutamine + 29 L-aspartate + 50 L-alanine + 20 L-asparagine + 20 L-arginine + 18 L-threonine + 5 L-cysteine + 8 L-tryptophan + 10 L-methionine + 44 L-leucine + 30 L-valine + 36 L-isoleucine + 32 L-lysine + 21 L-proline + 11 L-histidine + 20 L-phenylalanine + 15 L-tyrosine  (cytoplasm)

12385. KLMA_10475_Post_translation_PSTA_sec_RAC_complex
   KLMA 10475 peptide → KLMA 10475 translocate 1  (cytoplasm)

12386. KLMA_10475_Post_translation_PSTA_sec_Ssa1_Ydj1_Snl1_complex
   ATP + H2O + KLMA 10475 translocate 1 → H+ + ADP + phosphate + KLMA 10475 translocate 2  (cytoplasm)

12387. KLMA_10475_Post_translation_PSTA_sec_SEC61SEC63C_complex
   KLMA 10475 translocate 2 → KLMA 10475 translocate 3  (cytoplasm)

12388. KLMA_10481 folding into c (KLMA_10481_folding_c)
   KLMA 10481 peptide → KLMA 10481 folding  (cytoplasm)

12389. KLMA_10481 Misfolding (KLMA_10481_misfold_c)
   KLMA 10481 folding → KLMA 10481 misfolding  (cytoplasm)

12390. KLMA_10481 Misfolding (KLMA_10481_degradation_misfolding_c)
   KLMA 10481 misfolding → KLMA 10481 subunit  (cytoplasm)

12391. r_KLMA_10481_subunit_degradation
   539 ATP + 539 H2O + KLMA 10481 subunit → 539 H+ + 539 ADP + 539 phosphate + 23 L-glycine + 42 L-serine + 21 L-glutamate + 20 L-glutamine + 35 L-aspartate + 17 L-alanine + 19 L-asparagine + 18 L-arginine + 21 L-threonine + 3 L-cysteine + 3 L-tryptophan + 12 L-methionine + 43 L-leucine + 30 L-valine + 22 L-isoleucine + 20 L-lysine + 18 L-proline + 8 L-histidine + 23 L-phenylalanine + 18 L-tyrosine  (cytoplasm)

12392. KLMA_10483 folding into c (KLMA_10483_folding_c)
   KLMA 10483 peptide → KLMA 10483 folding  (cytoplasm)

12393. KLMA_10483 Misfolding (KLMA_10483_misfold_c)
   KLMA 10483 folding → KLMA 10483 misfolding  (cytoplasm)

12394. KLMA_10483 Misfolding (KLMA_10483_degradation_misfolding_c)
   KLMA 10483 misfolding → KLMA 10483 subunit  (cytoplasm)

12395. r_KLMA_10483_subunit_degradation
   978 ATP + 978 H2O + KLMA 10483 subunit → 978 H+ + 978 ADP + 978 phosphate + 41 L-glycine + 60 L-serine + 56 L-glutamate + 28 L-glutamine + 44 L-aspartate + 54 L-alanine + 44 L-asparagine + 30 L-arginine + 39 L-threonine + 10 L-cysteine + 13 L-tryptophan + 10 L-methionine + 71 L-leucine + 50 L-valine + 37 L-isoleucine + 53 L-lysine + 31 L-proline + 17 L-histidine + 29 L-phenylalanine + 37 L-tyrosine  (cytoplasm)

12396. KLMA_10488 folding into c (KLMA_10488_folding_c)
   KLMA 10488 peptide → KLMA 10488 folding  (cytoplasm)

12397. KLMA_10488 Misfolding (KLMA_10488_misfold_c)
   KLMA 10488 folding → KLMA 10488 misfolding  (cytoplasm)

12398. KLMA_10488 Misfolding (KLMA_10488_degradation_misfolding_c)
   KLMA 10488 misfolding → KLMA 10488 subunit  (cytoplasm)

12399. r_KLMA_10488_subunit_degradation
   318 ATP + 318 H2O + KLMA 10488 subunit → 318 H+ + 318 ADP + 318 phosphate + 13 L-glycine + 17 L-serine + 23 L-glutamate + 9 L-glutamine + 13 L-aspartate + 16 L-alanine + 7 L-asparagine + 19 L-arginine + 12 L-threonine + 3 L-cysteine + L-tryptophan + 9 L-methionine + 24 L-leucine + 18 L-valine + 15 L-isoleucine + 16 L-lysine + 10 L-proline + 7 L-histidine + 8 L-phenylalanine + 6 L-tyrosine  (cytoplasm)

12400. KLMA_10498 signal peptide recognition (KLMA_10498_co_translation_TC_sec_SRPC_complex)
   KLMA 10498 peptide → KLMA 10498 translocate 1  (cytoplasm)

12401. KLMA_10498 signal peptide recognition (KLMA_10498_co_translation_TC_sec_SRC_complex)
   KLMA 10498 translocate 1 → KLMA 10498 translocate 2  (cytoplasm)

12402. Biding of KLMA_10498-SRPC-SRC to the translocator SEC61C SRCPC and SRC dissociation (KLMA_10498_co_translation_TC_sec_SEC61C_complex)
   2 H2O + 2 GTP + KLMA 10498 translocate 2 → H+ + 2 phosphate + 2 GDP + KLMA 10498 translocate 3  (cytoplasm)

12403. Biding of KLMA_10498-SRPC-SRC to the translocator SEC61C alternative SRCPC and SRC dissociation (KLMA_10498_co_translation_TC_sec_SSH1C_complex)
   2 H2O + 2 GTP + KLMA 10498 translocate 2 → H+ + 2 phosphate + 2 GDP + KLMA 10498 translocate 3  (cytoplasm)

12404. KLMA_10505 folding into c (KLMA_10505_folding_c)
   KLMA 10505 peptide → KLMA 10505 folding  (cytoplasm)

12405. KLMA_10505 Misfolding (KLMA_10505_misfold_c)
   KLMA 10505 folding → KLMA 10505 misfolding  (cytoplasm)

12406. KLMA_10505 Misfolding (KLMA_10505_degradation_misfolding_c)
   KLMA 10505 misfolding → KLMA 10505 subunit  (cytoplasm)

12407. r_KLMA_10505_subunit_degradation
   661 ATP + 661 H2O + KLMA 10505 subunit → 661 H+ + 661 ADP + 661 phosphate + 41 L-glycine + 30 L-serine + 33 L-glutamate + 14 L-glutamine + 32 L-aspartate + 43 L-alanine + 31 L-asparagine + 33 L-arginine + 21 L-threonine + 14 L-cysteine + 15 L-methionine + 37 L-leucine + 42 L-valine + 28 L-isoleucine + 23 L-lysine + 18 L-proline + 10 L-histidine + 20 L-phenylalanine + 25 L-tyrosine  (cytoplasm)

12408. KLMA_10506_Post_translation_PSTA_sec_RAC_complex
   KLMA 10506 peptide → KLMA 10506 translocate 1  (cytoplasm)

12409. KLMA_10506_Post_translation_PSTA_sec_Ssa1_Ydj1_Snl1_complex
   ATP + H2O + KLMA 10506 translocate 1 → H+ + ADP + phosphate + KLMA 10506 translocate 2  (cytoplasm)

12410. KLMA_10506_Post_translation_PSTA_sec_SEC61SEC63C_complex
   KLMA 10506 translocate 2 → KLMA 10506 translocate 3  (cytoplasm)

12411. KLMA_10508 signal peptide recognition (KLMA_10508_co_translation_TC_sec_SRPC_complex)
   KLMA 10508 peptide → KLMA 10508 translocate 1  (cytoplasm)

12412. KLMA_10508 signal peptide recognition (KLMA_10508_co_translation_TC_sec_SRC_complex)
   KLMA 10508 translocate 1 → KLMA 10508 translocate 2  (cytoplasm)

12413. Biding of KLMA_10508-SRPC-SRC to the translocator SEC61C SRCPC and SRC dissociation (KLMA_10508_co_translation_TC_sec_SEC61C_complex)
   2 H2O + 2 GTP + KLMA 10508 translocate 2 → H+ + 2 phosphate + 2 GDP + KLMA 10508 translocate 3  (cytoplasm)

12414. Biding of KLMA_10508-SRPC-SRC to the translocator SEC61C alternative SRCPC and SRC dissociation (KLMA_10508_co_translation_TC_sec_SSH1C_complex)
   2 H2O + 2 GTP + KLMA 10508 translocate 2 → H+ + 2 phosphate + 2 GDP + KLMA 10508 translocate 3  (cytoplasm)

12415. KLMA_10511 folding into c (KLMA_10511_folding_c)
   KLMA 10511 peptide → KLMA 10511 folding  (cytoplasm)

12416. KLMA_10511 Misfolding (KLMA_10511_misfold_c)
   KLMA 10511 folding → KLMA 10511 misfolding  (cytoplasm)

12417. KLMA_10511 Misfolding (KLMA_10511_degradation_misfolding_c)
   KLMA 10511 misfolding → KLMA 10511 subunit  (cytoplasm)

12418. r_KLMA_10511_subunit_degradation
   635 ATP + 635 H2O + KLMA 10511 subunit → 635 H+ + 635 ADP + 635 phosphate + 16 L-glycine + 43 L-serine + 36 L-glutamate + 27 L-glutamine + 25 L-aspartate + 24 L-alanine + 27 L-asparagine + 26 L-arginine + 29 L-threonine + 19 L-cysteine + 8 L-tryptophan + 16 L-methionine + 54 L-leucine + 26 L-valine + 16 L-isoleucine + 34 L-lysine + 19 L-proline + 15 L-histidine + 15 L-phenylalanine + 15 L-tyrosine  (cytoplasm)

12419. KLMA_10513 folding into c (KLMA_10513_folding_c)
   KLMA 10513 peptide → KLMA 10513 folding  (cytoplasm)

12420. KLMA_10513 Misfolding (KLMA_10513_misfold_c)
   KLMA 10513 folding → KLMA 10513 misfolding  (cytoplasm)

12421. KLMA_10513 Misfolding (KLMA_10513_degradation_misfolding_c)
   KLMA 10513 misfolding → KLMA 10513 subunit  (cytoplasm)

12422. r_KLMA_10513_subunit_degradation
   309 ATP + 309 H2O + KLMA 10513 subunit → 309 H+ + 309 ADP + 309 phosphate + 15 L-glycine + 10 L-serine + 16 L-glutamate + 20 L-glutamine + 13 L-aspartate + 16 L-alanine + 3 L-asparagine + 17 L-arginine + 12 L-threonine + 4 L-cysteine + L-tryptophan + 6 L-methionine + 25 L-leucine + 20 L-valine + 6 L-isoleucine + 16 L-lysine + 15 L-proline + 10 L-histidine + 4 L-phenylalanine + 10 L-tyrosine  (cytoplasm)

12423. KLMA_10514 folding into c (KLMA_10514_folding_c)
   KLMA 10514 peptide → KLMA 10514 folding  (cytoplasm)

12424. KLMA_10514 Misfolding (KLMA_10514_misfold_c)
   KLMA 10514 folding → KLMA 10514 misfolding  (cytoplasm)

12425. KLMA_10514 Misfolding (KLMA_10514_degradation_misfolding_c)
   KLMA 10514 misfolding → KLMA 10514 subunit  (cytoplasm)

12426. r_KLMA_10514_subunit_degradation
   486 ATP + 486 H2O + KLMA 10514 subunit → 486 H+ + 486 ADP + 486 phosphate + 34 L-glycine + 20 L-serine + 29 L-glutamate + 11 L-glutamine + 19 L-aspartate + 26 L-alanine + 16 L-asparagine + 17 L-arginine + 23 L-threonine + 4 L-cysteine + 8 L-tryptophan + 9 L-methionine + 32 L-leucine + 27 L-valine + 20 L-isoleucine + 27 L-lysine + 21 L-proline + 2 L-histidine + 14 L-phenylalanine + 16 L-tyrosine  (cytoplasm)

12427. KLMA_10516 signal peptide recognition (KLMA_10516_co_translation_TC_sec_SRPC_complex)
   KLMA 10516 peptide → KLMA 10516 translocate 1  (cytoplasm)

12428. KLMA_10516 signal peptide recognition (KLMA_10516_co_translation_TC_sec_SRC_complex)
   KLMA 10516 translocate 1 → KLMA 10516 translocate 2  (cytoplasm)

12429. Biding of KLMA_10516-SRPC-SRC to the translocator SEC61C SRCPC and SRC dissociation (KLMA_10516_co_translation_TC_sec_SEC61C_complex)
   2 H2O + 2 GTP + KLMA 10516 translocate 2 → H+ + 2 phosphate + 2 GDP + KLMA 10516 translocate 3  (cytoplasm)

12430. Biding of KLMA_10516-SRPC-SRC to the translocator SEC61C alternative SRCPC and SRC dissociation (KLMA_10516_co_translation_TC_sec_SSH1C_complex)
   2 H2O + 2 GTP + KLMA 10516 translocate 2 → H+ + 2 phosphate + 2 GDP + KLMA 10516 translocate 3  (cytoplasm)

12431. KLMA_10518 signal peptide recognition (KLMA_10518_co_translation_TC_sec_SRPC_complex)
   KLMA 10518 peptide → KLMA 10518 translocate 1  (cytoplasm)

12432. KLMA_10518 signal peptide recognition (KLMA_10518_co_translation_TC_sec_SRC_complex)
   KLMA 10518 translocate 1 → KLMA 10518 translocate 2  (cytoplasm)

12433. Biding of KLMA_10518-SRPC-SRC to the translocator SEC61C SRCPC and SRC dissociation (KLMA_10518_co_translation_TC_sec_SEC61C_complex)
   2 H2O + 2 GTP + KLMA 10518 translocate 2 → H+ + 2 phosphate + 2 GDP + KLMA 10518 translocate 3  (cytoplasm)

12434. Biding of KLMA_10518-SRPC-SRC to the translocator SEC61C alternative SRCPC and SRC dissociation (KLMA_10518_co_translation_TC_sec_SSH1C_complex)
   2 H2O + 2 GTP + KLMA 10518 translocate 2 → H+ + 2 phosphate + 2 GDP + KLMA 10518 translocate 3  (cytoplasm)

12435. KLMA_10519 signal peptide recognition (KLMA_10519_co_translation_TC_sec_SRPC_complex)
   KLMA 10519 peptide → KLMA 10519 translocate 1  (cytoplasm)

12436. KLMA_10519 signal peptide recognition (KLMA_10519_co_translation_TC_sec_SRC_complex)
   KLMA 10519 translocate 1 → KLMA 10519 translocate 2  (cytoplasm)

12437. Biding of KLMA_10519-SRPC-SRC to the translocator SEC61C SRCPC and SRC dissociation (KLMA_10519_co_translation_TC_sec_SEC61C_complex)
   2 H2O + 2 GTP + KLMA 10519 translocate 2 → H+ + 2 phosphate + 2 GDP + KLMA 10519 translocate 3  (cytoplasm)

12438. Biding of KLMA_10519-SRPC-SRC to the translocator SEC61C alternative SRCPC and SRC dissociation (KLMA_10519_co_translation_TC_sec_SSH1C_complex)
   2 H2O + 2 GTP + KLMA 10519 translocate 2 → H+ + 2 phosphate + 2 GDP + KLMA 10519 translocate 3  (cytoplasm)

12439. KLMA_10524 folding into c (KLMA_10524_folding_c)
   KLMA 10524 peptide → KLMA 10524 folding  (cytoplasm)

12440. KLMA_10524 Misfolding (KLMA_10524_misfold_c)
   KLMA 10524 folding → KLMA 10524 misfolding  (cytoplasm)

12441. KLMA_10524 Misfolding (KLMA_10524_degradation_misfolding_c)
   KLMA 10524 misfolding → KLMA 10524 subunit  (cytoplasm)

12442. r_KLMA_10524_subunit_degradation
   596 ATP + 596 H2O + KLMA 10524 subunit → 596 H+ + 596 ADP + 596 phosphate + 27 L-glycine + 26 L-serine + 50 L-glutamate + 23 L-glutamine + 23 L-aspartate + 27 L-alanine + 23 L-asparagine + 21 L-arginine + 14 L-threonine + 9 L-cysteine + 6 L-tryptophan + 8 L-methionine + 39 L-leucine + 37 L-valine + 20 L-isoleucine + 43 L-lysine + 17 L-proline + 8 L-histidine + 18 L-phenylalanine + 21 L-tyrosine  (cytoplasm)

12443. KLMA_10527 signal peptide recognition (KLMA_10527_co_translation_TC_sec_SRPC_complex)
   KLMA 10527 peptide → KLMA 10527 translocate 1  (cytoplasm)

12444. KLMA_10527 signal peptide recognition (KLMA_10527_co_translation_TC_sec_SRC_complex)
   KLMA 10527 translocate 1 → KLMA 10527 translocate 2  (cytoplasm)

12445. Biding of KLMA_10527-SRPC-SRC to the translocator SEC61C SRCPC and SRC dissociation (KLMA_10527_co_translation_TC_sec_SEC61C_complex)
   2 H2O + 2 GTP + KLMA 10527 translocate 2 → H+ + 2 phosphate + 2 GDP + KLMA 10527 translocate 3  (cytoplasm)

12446. Biding of KLMA_10527-SRPC-SRC to the translocator SEC61C alternative SRCPC and SRC dissociation (KLMA_10527_co_translation_TC_sec_SSH1C_complex)
   2 H2O + 2 GTP + KLMA 10527 translocate 2 → H+ + 2 phosphate + 2 GDP + KLMA 10527 translocate 3  (cytoplasm)

12447. KLMA_10532_Post_translation_PSTA_sec_RAC_complex
   KLMA 10532 peptide → KLMA 10532 translocate 1  (cytoplasm)

12448. KLMA_10532_Post_translation_PSTA_sec_Ssa1_Ydj1_Snl1_complex
   ATP + H2O + KLMA 10532 translocate 1 → H+ + ADP + phosphate + KLMA 10532 translocate 2  (cytoplasm)

12449. KLMA_10532_Post_translation_PSTA_sec_SEC61SEC63C_complex
   KLMA 10532 translocate 2 → KLMA 10532 translocate 3  (cytoplasm)

12450. KLMA_10537 folding into c (KLMA_10537_folding_c)
   KLMA 10537 peptide → KLMA 10537 folding  (cytoplasm)

12451. KLMA_10537 Misfolding (KLMA_10537_misfold_c)
   KLMA 10537 folding → KLMA 10537 misfolding  (cytoplasm)

12452. KLMA_10537 Misfolding (KLMA_10537_degradation_misfolding_c)
   KLMA 10537 misfolding → KLMA 10537 subunit  (cytoplasm)

12453. r_KLMA_10537_subunit_degradation
   761 ATP + 761 H2O + KLMA 10537 subunit → 761 H+ + 761 ADP + 761 phosphate + 28 L-glycine + 49 L-serine + 39 L-glutamate + 30 L-glutamine + 48 L-aspartate + 26 L-alanine + 35 L-asparagine + 33 L-arginine + 30 L-threonine + 4 L-cysteine + 9 L-tryptophan + 8 L-methionine + 45 L-leucine + 31 L-valine + 29 L-isoleucine + 34 L-lysine + 31 L-proline + 23 L-histidine + 33 L-phenylalanine + 22 L-tyrosine  (cytoplasm)

12454. KLMA_10540 folding into c (KLMA_10540_folding_c)
   KLMA 10540 peptide → KLMA 10540 folding  (cytoplasm)

12455. KLMA_10540 Misfolding (KLMA_10540_misfold_c)
   KLMA 10540 folding → KLMA 10540 misfolding  (cytoplasm)

12456. KLMA_10540 Misfolding (KLMA_10540_degradation_misfolding_c)
   KLMA 10540 misfolding → KLMA 10540 subunit  (cytoplasm)

12457. r_KLMA_10540_subunit_degradation
   540 ATP + 540 H2O + KLMA 10540 subunit → 540 H+ + 540 ADP + 540 phosphate + 37 L-glycine + 23 L-serine + 23 L-glutamate + 9 L-glutamine + 30 L-aspartate + 43 L-alanine + 19 L-asparagine + 10 L-arginine + 21 L-threonine + L-cysteine + 2 L-tryptophan + 3 L-methionine + 41 L-leucine + 42 L-valine + 22 L-isoleucine + 40 L-lysine + 17 L-proline + 8 L-histidine + 20 L-phenylalanine + 6 L-tyrosine  (cytoplasm)

12458. KLMA_10545 signal peptide recognition (KLMA_10545_co_translation_TC_sec_SRPC_complex)
   KLMA 10545 peptide → KLMA 10545 translocate 1  (cytoplasm)

12459. KLMA_10545 signal peptide recognition (KLMA_10545_co_translation_TC_sec_SRC_complex)
   KLMA 10545 translocate 1 → KLMA 10545 translocate 2  (cytoplasm)

12460. Biding of KLMA_10545-SRPC-SRC to the translocator SEC61C SRCPC and SRC dissociation (KLMA_10545_co_translation_TC_sec_SEC61C_complex)
   2 H2O + 2 GTP + KLMA 10545 translocate 2 → H+ + 2 phosphate + 2 GDP + KLMA 10545 translocate 3  (cytoplasm)

12461. Biding of KLMA_10545-SRPC-SRC to the translocator SEC61C alternative SRCPC and SRC dissociation (KLMA_10545_co_translation_TC_sec_SSH1C_complex)
   2 H2O + 2 GTP + KLMA 10545 translocate 2 → H+ + 2 phosphate + 2 GDP + KLMA 10545 translocate 3  (cytoplasm)

12462. KLMA_10546 signal peptide recognition (KLMA_10546_co_translation_TC_sec_SRPC_complex)
   KLMA 10546 peptide → KLMA 10546 translocate 1  (cytoplasm)

12463. KLMA_10546 signal peptide recognition (KLMA_10546_co_translation_TC_sec_SRC_complex)
   KLMA 10546 translocate 1 → KLMA 10546 translocate 2  (cytoplasm)

12464. Biding of KLMA_10546-SRPC-SRC to the translocator SEC61C SRCPC and SRC dissociation (KLMA_10546_co_translation_TC_sec_SEC61C_complex)
   2 H2O + 2 GTP + KLMA 10546 translocate 2 → H+ + 2 phosphate + 2 GDP + KLMA 10546 translocate 3  (cytoplasm)

12465. Biding of KLMA_10546-SRPC-SRC to the translocator SEC61C alternative SRCPC and SRC dissociation (KLMA_10546_co_translation_TC_sec_SSH1C_complex)
   2 H2O + 2 GTP + KLMA 10546 translocate 2 → H+ + 2 phosphate + 2 GDP + KLMA 10546 translocate 3  (cytoplasm)

12466. KLMA_10547 signal peptide recognition (KLMA_10547_co_translation_TC_sec_SRPC_complex)
   KLMA 10547 peptide → KLMA 10547 translocate 1  (cytoplasm)

12467. KLMA_10547 signal peptide recognition (KLMA_10547_co_translation_TC_sec_SRC_complex)
   KLMA 10547 translocate 1 → KLMA 10547 translocate 2  (cytoplasm)

12468. Biding of KLMA_10547-SRPC-SRC to the translocator SEC61C SRCPC and SRC dissociation (KLMA_10547_co_translation_TC_sec_SEC61C_complex)
   2 H2O + 2 GTP + KLMA 10547 translocate 2 → H+ + 2 phosphate + 2 GDP + KLMA 10547 translocate 3  (cytoplasm)

12469. Biding of KLMA_10547-SRPC-SRC to the translocator SEC61C alternative SRCPC and SRC dissociation (KLMA_10547_co_translation_TC_sec_SSH1C_complex)
   2 H2O + 2 GTP + KLMA 10547 translocate 2 → H+ + 2 phosphate + 2 GDP + KLMA 10547 translocate 3  (cytoplasm)

12470. KLMA_10559 signal peptide recognition (KLMA_10559_co_translation_TC_sec_SRPC_complex)
   KLMA 10559 peptide → KLMA 10559 translocate 1  (cytoplasm)

12471. KLMA_10559 signal peptide recognition (KLMA_10559_co_translation_TC_sec_SRC_complex)
   KLMA 10559 translocate 1 → KLMA 10559 translocate 2  (cytoplasm)

12472. Biding of KLMA_10559-SRPC-SRC to the translocator SEC61C SRCPC and SRC dissociation (KLMA_10559_co_translation_TC_sec_SEC61C_complex)
   2 H2O + 2 GTP + KLMA 10559 translocate 2 → H+ + 2 phosphate + 2 GDP + KLMA 10559 translocate 3  (cytoplasm)

12473. Biding of KLMA_10559-SRPC-SRC to the translocator SEC61C alternative SRCPC and SRC dissociation (KLMA_10559_co_translation_TC_sec_SSH1C_complex)
   2 H2O + 2 GTP + KLMA 10559 translocate 2 → H+ + 2 phosphate + 2 GDP + KLMA 10559 translocate 3  (cytoplasm)

12474. KLMA_10587 folding into c (KLMA_10587_folding_c)
   KLMA 10587 peptide → KLMA 10587 folding  (cytoplasm)

12475. KLMA_10587 Misfolding (KLMA_10587_misfold_c)
   KLMA 10587 folding → KLMA 10587 misfolding  (cytoplasm)

12476. KLMA_10587 Misfolding (KLMA_10587_degradation_misfolding_c)
   KLMA 10587 misfolding → KLMA 10587 subunit  (cytoplasm)

12477. r_KLMA_10587_subunit_degradation
   292 ATP + 292 H2O + KLMA 10587 subunit → 292 H+ + 292 ADP + 292 phosphate + 18 L-glycine + 14 L-serine + 19 L-glutamate + 6 L-glutamine + 11 L-aspartate + 20 L-alanine + 11 L-asparagine + 12 L-arginine + 10 L-threonine + L-cysteine + 4 L-methionine + 21 L-leucine + 16 L-valine + 20 L-isoleucine + 16 L-lysine + 6 L-proline + L-histidine + 12 L-phenylalanine + 8 L-tyrosine  (cytoplasm)

12478. KLMA_10592 folding into c (KLMA_10592_folding_c)
   KLMA 10592 peptide → KLMA 10592 folding  (cytoplasm)

12479. KLMA_10592 Misfolding (KLMA_10592_misfold_c)
   KLMA 10592 folding → KLMA 10592 misfolding  (cytoplasm)

12480. KLMA_10592 Misfolding (KLMA_10592_degradation_misfolding_c)
   KLMA 10592 misfolding → KLMA 10592 subunit  (cytoplasm)

12481. r_KLMA_10592_subunit_degradation
   525 ATP + 525 H2O + KLMA 10592 subunit → 525 H+ + 525 ADP + 525 phosphate + 36 L-glycine + 26 L-serine + 32 L-glutamate + 13 L-glutamine + 21 L-aspartate + 41 L-alanine + 17 L-asparagine + 22 L-arginine + 18 L-threonine + L-cysteine + 3 L-tryptophan + 5 L-methionine + 32 L-leucine + 29 L-valine + 19 L-isoleucine + 23 L-lysine + 21 L-proline + 8 L-histidine + 19 L-phenylalanine + 19 L-tyrosine  (cytoplasm)

12482. KLMA_10598 signal peptide recognition (KLMA_10598_co_translation_TC_sec_SRPC_complex)
   KLMA 10598 peptide → KLMA 10598 translocate 1  (cytoplasm)

12483. KLMA_10598 signal peptide recognition (KLMA_10598_co_translation_TC_sec_SRC_complex)
   KLMA 10598 translocate 1 → KLMA 10598 translocate 2  (cytoplasm)

12484. Biding of KLMA_10598-SRPC-SRC to the translocator SEC61C SRCPC and SRC dissociation (KLMA_10598_co_translation_TC_sec_SEC61C_complex)
   2 H2O + 2 GTP + KLMA 10598 translocate 2 → H+ + 2 phosphate + 2 GDP + KLMA 10598 translocate 3  (cytoplasm)

12485. Biding of KLMA_10598-SRPC-SRC to the translocator SEC61C alternative SRCPC and SRC dissociation (KLMA_10598_co_translation_TC_sec_SSH1C_complex)
   2 H2O + 2 GTP + KLMA 10598 translocate 2 → H+ + 2 phosphate + 2 GDP + KLMA 10598 translocate 3  (cytoplasm)

12486. KLMA_10599 signal peptide recognition (KLMA_10599_co_translation_TC_sec_SRPC_complex)
   KLMA 10599 peptide → KLMA 10599 translocate 1  (cytoplasm)

12487. KLMA_10599 signal peptide recognition (KLMA_10599_co_translation_TC_sec_SRC_complex)
   KLMA 10599 translocate 1 → KLMA 10599 translocate 2  (cytoplasm)

12488. Biding of KLMA_10599-SRPC-SRC to the translocator SEC61C SRCPC and SRC dissociation (KLMA_10599_co_translation_TC_sec_SEC61C_complex)
   2 H2O + 2 GTP + KLMA 10599 translocate 2 → H+ + 2 phosphate + 2 GDP + KLMA 10599 translocate 3  (cytoplasm)

12489. Biding of KLMA_10599-SRPC-SRC to the translocator SEC61C alternative SRCPC and SRC dissociation (KLMA_10599_co_translation_TC_sec_SSH1C_complex)
   2 H2O + 2 GTP + KLMA 10599 translocate 2 → H+ + 2 phosphate + 2 GDP + KLMA 10599 translocate 3  (cytoplasm)

12490. KLMA_10633 folding into c (KLMA_10633_folding_c)
   KLMA 10633 peptide → KLMA 10633 folding  (cytoplasm)

12491. KLMA_10633 Misfolding (KLMA_10633_misfold_c)
   KLMA 10633 folding → KLMA 10633 misfolding  (cytoplasm)

12492. KLMA_10633 Misfolding (KLMA_10633_degradation_misfolding_c)
   KLMA 10633 misfolding → KLMA 10633 subunit  (cytoplasm)

12493. r_KLMA_10633_subunit_degradation
   469 ATP + 469 H2O + KLMA 10633 subunit → 469 H+ + 469 ADP + 469 phosphate + 19 L-glycine + 22 L-serine + 25 L-glutamate + 10 L-glutamine + 16 L-aspartate + 35 L-alanine + 13 L-asparagine + 6 L-arginine + 22 L-threonine + 7 L-cysteine + 3 L-tryptophan + 7 L-methionine + 32 L-leucine + 25 L-valine + 27 L-isoleucine + 30 L-lysine + 24 L-proline + 13 L-histidine + 15 L-phenylalanine + 11 L-tyrosine  (cytoplasm)

12494. KLMA_10635 signal peptide recognition (KLMA_10635_co_translation_TC_sec_SRPC_complex)
   KLMA 10635 peptide → KLMA 10635 translocate 1  (cytoplasm)

12495. KLMA_10635 signal peptide recognition (KLMA_10635_co_translation_TC_sec_SRC_complex)
   KLMA 10635 translocate 1 → KLMA 10635 translocate 2  (cytoplasm)

12496. Biding of KLMA_10635-SRPC-SRC to the translocator SEC61C SRCPC and SRC dissociation (KLMA_10635_co_translation_TC_sec_SEC61C_complex)
   2 H2O + 2 GTP + KLMA 10635 translocate 2 → H+ + 2 phosphate + 2 GDP + KLMA 10635 translocate 3  (cytoplasm)